One subsystem of Path2Models BMID000000142175, a genome-scale metabolic model of Echinicola vietnamensis (strain DSM 17526 / LMG 23754 / KMM 6221): 10 reactions and 9 genes.
The model assigns no subsystems; reactions are grouped by the KEGG pathway of their KEGG reaction, so a group may be only a fragment of its pathway. Arrows are two-way because the pipeline did not curate directions.

1. 5,10-Methylenetetrahydrofolate:glycine hydroxymethyltransferase, EC 2.1.2.1
   (6R)-5,10-methylenetetrahydrofolate + H2O + glycine ⇌ L-serine + (6S)-5,6,7,8-tetrahydrofolate  (intracellular)
   Genes: Echvi_1188 or Echvi_0091

2. (5-Glutamyl)-peptide:amino-acid 5-glutamyltransferase, EC 2.3.2.2
   H2O + gamma-Glutamyl-beta-cyanoalanine ⇌ H(+) + 3-cyano-L-alaninate + L-glutamate  (intracellular)
   Genes: Echvi_3948

3. gamma-Glutamyl-beta-aminopropiononitrile amidohydrolase, EC 2.3.2.2
   H2O + gamma-glutamyl-beta-aminopropiononitrile ⇌ β-aminopropionitrile + L-glutamate  (intracellular)
   Genes: Echvi_3948

4. RXN-5341.c, EC 3.2.1.21
   H2O + linamarin ⇌ beta-D-glucose + 2-hydroxy-2-methylpropanenitrile  (intracellular)
   Genes: Echvi_0398 or Echvi_2412 or Echvi_2491 or Echvi_2675

5. RXN-9674.c, EC 3.2.1.21
   beta-D-glucose + (2R)-2-hydroxy-2-methylbutanenitrile ⇌ lotaustralin + H2O  (intracellular)
   Genes: Echvi_0398 or Echvi_2412 or Echvi_2491 or Echvi_2675

6. RXN-9588.c, EC 3.2.1.-, 3.2.1.21
   H2O + dhurrin ⇌ beta-D-glucose + (S)-4-hydroxymandelonitrile  (intracellular)
   Genes: Echvi_0398 or Echvi_2412 or Echvi_2491 or Echvi_2675

7. amygdalin beta-glucosidase, EC 3.2.1.117, 3.2.1.21
   H2O + (R)-amygdalin ⇌ (R)-prunasin + D-glucopyranose  (intracellular)
   Genes: Echvi_0398 or Echvi_2412 or Echvi_2491 or Echvi_2675

8. (R)-Prunasin beta-D-glucohydrolase, EC 3.2.1.118, 3.2.1.21
   H2O + (R)-prunasin ⇌ mandelonitrile + D-glucopyranose  (intracellular)
   Genes: Echvi_0398 or Echvi_2412 or Echvi_2491 or Echvi_2675

9. L-Asparagine amidohydrolase, EC 3.5.1.1, 3.5.1.38, 3.5.5.4
   NH4(+) + L-aspartate(1-) ⇌ L-asparagine zwitterion + H2O  (intracellular)
   Genes: Echvi_0080 or Echvi_1262

10. L-aspartate:ammonia ligase (AMP-forming), EC 6.3.1.1, 6.3.5.4
   H(+) + diphosphate(3-) + AMP + L-asparagine zwitterion ⇌ NH4(+) + ATP + L-aspartate(1-)  (intracellular)
   Genes: Echvi_0080 or Echvi_1262

Genes: Echvi_0080, Echvi_1262, Echvi_1188, Echvi_0091, Echvi_3948, Echvi_0398, Echvi_2412, Echvi_2491, Echvi_2675

Subsystem: Cyanoamino acid metabolism